The Consensus Genome-Scale Metabolic Model of Yeast (hongzhonglu/digital_cell_course): Complex alcohol metabolism
Organism: Saccharomyces cerevisiae S288C
11 reactions and 12 genes.

1. 3-methyl-2-oxobutanoate decarboxylase, EC 4.1.1.-, 4.1.1.1, 4.1.1.43, 4.1.1.74
   3-methyl-2-oxobutanoate + H+ -> carbon dioxide + isobutyraldehyde  (cytoplasm)
   Genes: PDC6 [YGR087C] or PDC1 [YLR044C] or PDC5 [YLR134W]
   Evidence: PMID 12902239

2. aldehyde dehydrogenase (isobutyl alcohol, NAD), EC 1.1.1.-, 1.1.1.1, 1.1.1.284
   H+ + isobutyraldehyde + NADH -> isobutanol + NAD  (cytoplasm)
   Genes: ADH5 [YBR145W] or SFA1 [YDL168W] or ADH1 [YOL086C]
   Evidence: PMID 12702265

3. aldehyde dehydrogenase (isobutyl alcohol, NADP), EC 1.1.1.2
   H+ + isobutyraldehyde + NADPH -> isobutanol + NADP(+)  (cytoplasm)
   Genes: ADH7 [YCR105W] or ADH6 [YMR318C]
   Evidence: PMID 11742541, 12423374

4. 3-methyl-2-oxopentanoate decarboxylase, EC 4.1.1.-, 4.1.1.1, 4.1.1.43, 4.1.1.74
   (S)-3-methyl-2-oxopentanoate + H+ -> 2-methylbutanal + carbon dioxide  (cytoplasm)
   Genes: THI3 [YDL080C] or PDC6 [YGR087C] or PDC1 [YLR044C] or PDC5 [YLR134W]
   Evidence: PMID 12902239

5. aldehyde dehydrogenase (2-methylbutanol, NAD), EC 1.1.1.-, 1.1.1.1, 1.1.1.284
   2-methylbutanal + H+ + NADH -> 2-methylbutanol + NAD  (cytoplasm)
   Genes: ADH5 [YBR145W] or SFA1 [YDL168W] or ADH1 [YOL086C]
   Evidence: PMID 12702265

6. aldehyde dehydrogenase (2-methylbutanol, NADP), EC 1.1.1.-, 1.1.1.2
   2-methylbutanal + H+ + NADPH -> 2-methylbutanol + NADP(+)  (cytoplasm)
   Genes: ADH7 [YCR105W] or YPR1 [YDR368W] or ADH6 [YMR318C]
   Evidence: PMID 12210903, 12423374

7. aldehyde dehydrogenase (2-methylbutanol, NAD), EC 1.1.1.1
   2-methylbutanal + H+ + NADH -> 2-methylbutanol + NAD  (mitochondrion)
   Genes: ADH4 [YGL256W] or ADH3 [YMR083W]
   Evidence: PMID 12499363

8. aldehyde dehydrogenase (isoamyl alcohol, NAD), EC 1.1.1.-, 1.1.1.1, 1.1.1.284
   3-methylbutanal + H+ + NADH -> isoamylol + NAD  (cytoplasm)
   Genes: ADH5 [YBR145W] or SFA1 [YDL168W] or ADH1 [YOL086C]
   Evidence: PMID 12702265
   Note: MetaNetX ID curated (PR #220)

9. aldehyde dehydrogenase (isoamyl alcohol, NAD), EC 1.1.1.1
   3-methylbutanal + H+ + NADH -> isoamylol + NAD  (mitochondrion)
   Genes: ADH4 [YGL256W] or ADH3 [YMR083W]
   Evidence: PMID 12499363
   Note: MetaNetX ID curated (PR #220)

10. aldehyde dehydrogenase (isoamyl alcohol, NADP), EC 1.1.1.2
   3-methylbutanal + H+ + NADPH -> isoamylol + NADP(+)  (cytoplasm)
   Genes: ADH7 [YCR105W] or ADH6 [YMR318C]
   Evidence: PMID 11742541, 12423374
   Note: MetaNetX ID curated (PR #220)

11. aldehyde dehydrogenase (isobutyl alcohol, NAD), EC 1.1.1.1
   H+ + isobutyraldehyde + NADH -> isobutanol + NAD  (mitochondrion)
   Genes: ADH4 [YGL256W] or ADH3 [YMR083W]
   Evidence: PMID 12499363